O-glycan degradation in Streptococcus mutans ST1
Subsystem of AGORA2 Streptococcus mutans ST1, a genome-scale metabolic model of Streptococcus mutans ST1, version 2.01. It holds 5 reactions and 2 genes.

- CMP-N-acetyl-beta-neuraminate(2-) + ganglioside GM1 <=> CMP + GD1b + proton in the cytosol. GD1b synthase, encoded by SMU83_RS04755.
- N-Acetyl-D-galactosaminyl-1,4-beta-N-acetylneuraminyl-2,3-alpha-D- galactosyl-1,4-beta-D-glucosylceramide + CMP-N-acetyl-beta-neuraminate(2-) <=> CMP + GD2 + proton in the cytosol. GD2 synthase, encoded by SMU83_RS04755.
- CMP-N-acetyl-beta-neuraminate(2-) + GT1a <=> CMP + GQ1 + proton in the cytosol. GQ1 synthase, encoded by SMU83_RS04755.
- CMP-N-acetyl-beta-neuraminate(2-) + N-acetylneuraminosyl-D-galactosyl-N-acetyl-D-galactosaminyl-(N-acetylneuraminosyl)-D-galactosyl-D-glucosylceramide dianion <=> CMP + GT1b + proton in the cytosol. GT1b synthase, encoded by SMU83_RS04755.
- GT1b + Water => N-acetylneuraminate + GD1b in the cytosol. Sialidase, Cytosol (Neu2), encoded by SMU83_RS05500.